Model Exported from COBRA Toolbox (emilpaulitz/PCM): Biosynthesis of various nucleotide sugars
Organism: an organism or community that the file does not name
3 reactions and 1 gene.

1. GTP:alpha-D-mannose-1-phosphate guanylyltransferase, EC 2.7.7.13
   H+, proton + D-Mannose 1-phosphate + Guanosine triphosphate + 0.44804 prot_standard => Diphosphate, Pyrophosphate + GDP-mannose  (chloroplast)
   Note: Imported from aragem model, gpr from Uniprot

2. GDP-alpha-D-mannose 4,6-hydro-lyase (GDP-4-dehydro-alpha-D-rhamnose-forming);, EC 4.2.1.47
   GDP-mannose + 1.28653 prot_Q9SNY3 => H2O, water + GDP-4-dehydro-6-deoxy-D-mannose  (chloroplast)
   Genes: At5g66280
   Note: Evidence and GPR from Uniprot or BRENDA

3. GDP-L-fucose:NADP+ 4-oxidoreductase (3,5-epimerizing), EC 1.1.1.271
   NADPH + H+, proton + GDP-4-dehydro-6-deoxy-D-mannose + 0.44804 prot_standard => NADP+ + GDP-L-fucose  (chloroplast)
   Note: Imported from aragem model, gpr from Uniprot